Biotin metabolism in Bacillus cereus VD166
Subsystem of AGORA2 Bacillus cereus VD166, a genome-scale metabolic model of Bacillus cereus VD166, version 2.01. It holds 20 reactions and 14 genes.

1. 8-amino-7-oxononanoate synthase, EC 2.3.1.47
   L-alanine + H+ + Pimeloyl-CoA <=> 8-Amino-7-oxononanoate + CO2 + CoA  (cytosol)

2. adenosylmethionine-8-amino-7-oxononanoate transaminase, EC 2.6.1.62
   8-Amino-7-oxononanoate + S-Adenosyl-L-methionine <=> S-Adenosyl-4-methylthio-2-oxobutanoate + 7,8-Diaminononanoate  (cytosol)
   Genes: 1053240.3.3248.peg or 1053240.3.750.peg

3. dethiobiotin synthase, EC 6.3.3.3
   ATP + CO2 + 7,8-Diaminononanoate => ADP + Dethiobiotin + 3 H+ + phosphate  (cytosol)
   Genes: 1053240.3.751.peg

4. Biotin synthase, EC 2.8.1.6
   S-Adenosyl-L-methionine + Dethiobiotin + Sulfur => Biotin + 5-Deoxyadenosine + H+ + L-methionine  (cytosol)
   Genes: 1053240.3.755.peg

5. Biotin-amide amidohydrolase
   Biotin amide + H2O <=> Biotin + Ammonium  (cytosol)
   Genes: WP_001036992.1 or IK9_RS24040 or IK9_RS13395 or WP_000436698.1

6. Biotin-[Acetyl Coenzyme A-Carboxylase] Ligase, EC 6.2.1.11, 6.3.4.10, 6.3.4.11, 6.3.4.15, 6.3.4.9
   ATP + Biotin + H+ => Biotinyl-5-AMP + Diphosphate  (cytosol)
   Genes: WP_000486750.1

7. biotin-[acetyl-CoA-carboxylase] ligase, irreversible, EC 6.2.1.11, 6.3.4.9, 6.3.4.10, 6.3.4.11, 6.3.4.15
   Biotinyl-5-AMP + Diphosphate => ATP + Biotin + H+  (cytosol)
   Genes: WP_000486750.1

8. Holocarboxylase Synthestase (Biotin Protein Ligase)
   Apocarboxylase (Lys residue) + Biotinyl-5-AMP => AMP + Holocarboxylase (biotin covalent bound to Lys residue of apoC) + H+  (cytosol)
   Genes: WP_000486750.1

9. biotin-carboxyl-carrier-protein:carbon-dioxide ligase (ADP-forming)
   Holocarboxylase (biotin covalent bound to Lys residue of apoC) + ATP + Bicarbonate => ADP + Carboxybiotin-carboxyl-carrier protein + H+ + phosphate  (cytosol)
   Genes: (IK9_RS16595 and IK9_RS03565 and IK9_RS03560 and unknown gene) or WP_000196809.1

10. Biotinidase (Biotin), EC 3.5.1.12
   Biocytin + H2O => Biotin + L-lysine  (cytosol)
   Genes: WP_000436698.1 or WP_001036992.1 or IK9_RS24040 or IK9_RS13395

11. Malonyl-CoA methyltransferase BioC, EC 2.1.1.197
   S-Adenosyl-L-methionine + Malonyl-CoA => S-Adenosyl-L-homocysteine + Malonyl-CoA methyl ester  (cytosol)

12. Malonyl-CoA condensation catalyzed by FabH
   H+ + Malonyl-[acyl-carrier protein] + Malonyl-CoA methyl ester => 3-ketoglutaryl-ACP methyl ester + CO2 + CoA  (cytosol)

13. 3-ketoacyl-ACP-reductase (FabG)
   3-ketoglutaryl-ACP methyl ester + H+ + NADPH => 3-hydroxyglutaryl-ACP methyl ester + NADP+  (cytosol)

14. 3-hydroxyacyl-ACP-dehydratase (FabZ)
   3-hydroxyglutaryl-ACP methyl ester => Enoylglutaryl-ACP methyl ester + H2O  (cytosol)

15. Enoyl-ACP-reductase (FabI)
   Enoylglutaryl-ACP methyl ester + H+ + NADPH => Glutaryl-ACP methyl ester + NADP+  (cytosol)

16. Glutaryl-ACP condensation catalyzed by FabB or FabF
   Glutaryl-ACP methyl ester + H+ + Malonyl-[acyl-carrier protein] => 3-ketopimeloyl-ACP methyl ester + acyl carrier protein + CO2  (cytosol)

17. 3-ketoacyl-ACP-reductase (FabG)
   3-ketopimeloyl-ACP methyl ester + H+ + NADPH => 3-hydroxypimeloyl-ACP methyl ester + NADP+  (cytosol)

18. 3-hydroxyacyl-ACP-dehydratase (FabZ)
   3-hydroxypimeloyl-ACP methyl ester => Enoylpimeloyl-ACP methyl ester + H2O  (cytosol)

19. Enoyl-ACP-reductase (FabI)
   Enoylpimeloyl-ACP methyl ester + H+ + NADPH => NADP+ + Pimeloyl-ACP methyl ester  (cytosol)

20. Cleavage of ester from pimeloyl-ACP methyl ester (BioH), EC 3.1.1.85
   H2O + Pimeloyl-ACP methyl ester => H+ + methanol + Pimeloyl-ACP  (cytosol)
   Genes: 1053240.3.753_4.peg

Genes: 1053240.3.3248.peg, 1053240.3.750.peg, WP_001036992.1, IK9_RS24040, IK9_RS13395, WP_000436698.1, WP_000486750.1, IK9_RS16595, IK9_RS03565, IK9_RS03560, WP_000196809.1, 1053240.3.755.peg, 1053240.3.751.peg, 1053240.3.753_4.peg